One subsystem of AGORA2 Escherichia coli O157 H7 str EC1212, a genome-scale metabolic model of Escherichia coli O157 H7 str EC1212, version 2.01: 18 reactions and 7 genes.

- L-alanyl-L-aspartate + Water <=> L-alanine + L-aspartate in the cytosol. Hydrolysis of L-alanyl-L-aspartate (EC 3.4.11.23), encoded by ECOD_RS17145 or ECOD_RS15775 or ECOD_RS0125285 or ECOD_RS22450 or ECOD_RS17625 or ECOD_RS07640 or ECOD_RS15995.
- L-alanyl-L-glutamine + Water <=> L-alanine + L-glutamine in the cytosol. Hydrolysis of L-alanyl-L-glutamine (EC 3.4.11.23), encoded by ECOD_RS17145 or ECOD_RS15775 or ECOD_RS0125285 or ECOD_RS22450 or ECOD_RS17625 or ECOD_RS07640 or ECOD_RS15995.
- L-alanyl-L-glutamate + Water <=> L-alanine + L-glutamate in the cytosol. Hydrolysis of L-alanyl-L-glutamate (EC 3.4.11.23), encoded by ECOD_RS17145 or ECOD_RS15775 or ECOD_RS0125285 or ECOD_RS22450 or ECOD_RS17625 or ECOD_RS07640 or ECOD_RS15995.
- L-alanylglycine + Water <=> L-alanine + Glycine in the cytosol. Hydrolysis of L-alanylglycine (EC 3.4.11.23), encoded by ECOD_RS17145 or ECOD_RS15775 or ECOD_RS0125285 or ECOD_RS22450 or ECOD_RS17625 or ECOD_RS07640 or ECOD_RS15995.
- L-alanyl-L-histidine + Water <=> L-alanine + L-histidine in the cytosol. Hydrolysis of L-alanyl-L-histidine (EC 3.4.11.23), encoded by ECOD_RS17145 or ECOD_RS15775 or ECOD_RS0125285 or ECOD_RS22450 or ECOD_RS17625 or ECOD_RS07640 or ECOD_RS15995.
- L-alanyl-L-leucine + Water <=> L-alanine + L-leucine in the cytosol. Hydrolysis of L-alanyl-L-leucine (EC 3.4.11.23), encoded by ECOD_RS17145 or ECOD_RS15775 or ECOD_RS0125285 or ECOD_RS22450 or ECOD_RS17625 or ECOD_RS07640 or ECOD_RS15995.
- L-alanyl-L-threonine + Water <=> L-alanine + L-threonine in the cytosol. Hydrolysis of L-alanyl-L-threonine (EC 3.4.11.23), encoded by ECOD_RS17145 or ECOD_RS15775 or ECOD_RS0125285 or ECOD_RS22450 or ECOD_RS17625 or ECOD_RS07640 or ECOD_RS15995.
- Water + L-methionyl-L-alanine <=> L-alanine + L-methionine in the cytosol. Hydrolysis of L-methionyl-L-alanine (EC 3.4.11.23), encoded by ECOD_RS17145 or ECOD_RS15775 or ECOD_RS0125285 or ECOD_RS22450 or ECOD_RS17625 or ECOD_RS07640 or ECOD_RS15995.
- Glycyl-L-methionine + Water <=> Glycine + L-methionine in the cytosol. Hydrolysis of Glycyl-L-methionine (EC 3.4.11.23), encoded by ECOD_RS17145 or ECOD_RS15775 or ECOD_RS0125285 or ECOD_RS22450 or ECOD_RS17625 or ECOD_RS07640 or ECOD_RS15995.
- Glycyl-L-asparagine + Water <=> L-asparagine + Glycine in the cytosol. Hydrolysis of Glycyl-L-asparagine (EC 3.4.11.23), encoded by ECOD_RS17145 or ECOD_RS15775 or ECOD_RS0125285 or ECOD_RS22450 or ECOD_RS17625 or ECOD_RS07640 or ECOD_RS15995.
- Glycyl-L-aspartate + Water <=> L-aspartate + Glycine in the cytosol. Hydrolysis of Glycyl-L-aspartate (EC 3.4.11.23), encoded by ECOD_RS17145 or ECOD_RS15775 or ECOD_RS0125285 or ECOD_RS22450 or ECOD_RS17625 or ECOD_RS07640 or ECOD_RS15995.
- Glycyl-L-glutamine + Water <=> L-glutamine + Glycine in the cytosol. Hydrolysis of Glycyl-L-glutamine (EC 3.4.11.23), encoded by ECOD_RS17145 or ECOD_RS15775 or ECOD_RS0125285 or ECOD_RS22450 or ECOD_RS17625 or ECOD_RS07640 or ECOD_RS15995.
- Glycyl-L-glutamate + Water <=> L-glutamate + Glycine in the cytosol. Hydrolysis of Glycyl-L-glutamate (EC 3.4.11.23), encoded by ECOD_RS17145 or ECOD_RS15775 or ECOD_RS0125285 or ECOD_RS22450 or ECOD_RS17625 or ECOD_RS07640 or ECOD_RS15995.
- Glycylleucine + Water <=> Glycine + L-leucine in the cytosol. Hydrolysis of Glycylleucine (EC 3.4.11.2), encoded by ECOD_RS17145 or ECOD_RS15775 or ECOD_RS0125285 or ECOD_RS22450 or ECOD_RS17625 or ECOD_RS07640 or ECOD_RS15995.
- Glycylphenylalanine + Water <=> Glycine + L-phenylalanine in the cytosol. Hydrolysis of Glycylphenylalanine (EC 3.4.11.2), encoded by ECOD_RS17145 or ECOD_RS15775 or ECOD_RS0125285 or ECOD_RS22450 or ECOD_RS17625 or ECOD_RS07640 or ECOD_RS15995.
- Glycylproline + Water <=> Glycine + L-proline in the cytosol. Hydrolysis of Prolylglycine (EC 3.4.13.18), encoded by ECOD_RS17145 or ECOD_RS15775 or ECOD_RS0125285 or ECOD_RS22450 or ECOD_RS17625 or ECOD_RS07640 or ECOD_RS15995.
- Glycyl-L-tyrosine + Water <=> Glycine + L-tyrosine in the cytosol. Hydrolysis of Glycyl-L-tyrosine (EC 3.4.11.23), encoded by ECOD_RS17145 or ECOD_RS15775 or ECOD_RS0125285 or ECOD_RS22450 or ECOD_RS17625 or ECOD_RS07640 or ECOD_RS15995.
- Gly-Cys + Water => L-cysteine + Glycine in the cytosol. Gly-Cys aminopeptidase, encoded by ECOD_RS17145 or ECOD_RS15775 or ECOD_RS0125285 or ECOD_RS22450 or ECOD_RS17625 or ECOD_RS07640 or ECOD_RS15995.

Genes: ECOD_RS17145, ECOD_RS15775, ECOD_RS0125285, ECOD_RS22450, ECOD_RS17625, ECOD_RS07640, ECOD_RS15995

Subsystem: Peptide metabolism